One subsystem of S8_minglc_871_04-11-2021 (andreas-wagner-uzh/community-assembly-2022), a genome-scale metabolic model of an organism or community that the file does not name: 7 reactions.
The model file names no subsystems; reactions are grouped by the subsystem or pathway that their identifiers have in BiGG, VMH, KEGG or MetaCyc, so a group may be only a fragment of its pathway.

1. 5-Acetamidopentanoate amidohydrolase
   H2O + 5-Acetamidopentanoate <-> Acetate + 5-Aminopentanoate  (cytosol)

2. N6-Acetyl-L-lysine:2-oxoglutarate aminotransferase
   2-Oxoglutarate + N6-Acetyl-L-lysine <-> L-Glutamate + 2-Oxo-6-acetamidocaproate  (cytosol)

3. 2,5-Diaminohexanoate:NAD+ oxidoreductase (deaminating)
   H2O + NAD + 2,5-Diaminohexanoate <-> NADH + NH3 + H+ + 2-Amino-5-oxohexanoate  (cytosol)

4. 2,5-Diaminohexanoate:NADP+ oxidoreductase (deaminating)
   H2O + NADP + 2,5-Diaminohexanoate <-> NADPH + NH3 + H+ + 2-Amino-5-oxohexanoate  (cytosol)

5. L-2-Aminoadipate-6-semialdehyde:NADP+ 6-oxidoreductase
   H2O + NADP + Allysine -> NADPH + H+ + L-2-Aminoadipate  (cytosol)

6. L-Lysine:oxygen 2-oxidoreductase (decarboxylating)
   O2 + L-Lysine -> H2O + CO2 + 5-Aminopentanamide  (cytosol)

7. Butanoyl-CoA:(acceptor) 2,3-oxidoreductase
   NAD + btcoa <-> NADH + H+ + b2coa  (cytosol)

Subsystem: Lysine degradation